A KEGG organism pathway
Organism: Streptomyces sp. CMC78 (Prokaryotes > Bacteria > Actinomycetota > Streptomyces)
Derived from the reference map by orthology, which does not show that the pathway is active here.
Only part of this genome's gene assignments is listed here.

Reactions
  Ubiquinone + NADH + H+ => Ubiquinol + NAD+. Ubiquinone + NADH + H+ + 4 H+ <=> Ubiquinol + NAD+ + 4 H+ (R11945, EC 7.1.1.2). Catalysed by NADH-quinone oxidoreductase subunit D: SCMC78_27810; NADH-quinone oxidoreductase subunit E: nuoE (SCMC78_27800); NADH-quinone oxidoreductase subunit F: nuoF (SCMC78_27790).

Other genes on the map
  cydB (SCMC78_35770): cytochrome bd ubiquinol oxidase subunit II [K00426; EC 7.1.1.7]
  atpB (SCMC78_19780): F-type H+-transporting ATPase subunit a [K02108]
  atpE (SCMC78_19770): F-type H+-transporting ATPase subunit c [K02110]
  atpA (SCMC78_19740): F-type H+/Na+-transporting ATPase subunit alpha [K02111; EC 7.1.2.2, 7.2.2.1]
  atpD (SCMC78_19720): F-type H+/Na+-transporting ATPase subunit beta [K02112; EC 7.1.2.2, 7.2.2.1]
  ctaD_1 (SCMC78_01580): cytochrome c oxidase subunit I [K02274; EC 7.1.1.9]
  ctaD_2 (SCMC78_56090): cytochrome c oxidase subunit I [K02274; EC 7.1.1.9]
  coxB (SCMC78_56080): cytochrome c oxidase subunit II [K02275; EC 7.1.1.9]
  ppk2 (SCMC78_60870): polyphosphate kinase [K22468; EC 2.7.4.34]

Name of this pathway: Oxidative phosphorylation - Streptomyces sp. CMC78
KEGG pathway stcm00190
Class: Metabolism > Energy metabolism

Modules complete in this genome
  NADH:quinone oxidoreductase, prokaryotes (M00144)
  Cytochrome c oxidase, prokaryotes (M00155)
  F-type ATPase, prokaryotes and chloroplasts (M00157)
